# Metabolic pathways - Rickettsia peacockii (part 2 of 2)
KEGG pathway rpk01100
Organism: Rickettsia peacockii (Prokaryotes > Bacteria > Alphaproteobacteria > Rickettsia)
Genes are placed on KEGG's reference pathway by orthology. The organism may not use every step.

Fatty acid biosynthesis, initiation (module M00082, partly present):
* Alternative to steps 3-4: Acetyl-CoA + Malonyl-[acyl-carrier protein] <=> Acetoacetyl-[acp]. Acetyl-CoA + Malonyl-[acyl-carrier protein] <=> Acetoacetyl-[acp] + CoA + CO2 (R10707, EC 2.3.1.180). Catalysed by 3-oxoacyl-[acyl-carrier-protein] synthase III: RPR_03010, RPR_p09.

Adenine ribonucleotide biosynthesis, IMP => ADP,ATP (module M00049, partly present):
1. IMP <=> N6-(1,2-Dicarboxyethyl)-AMP. Reaction R01135. No gene is listed for this step.
2. N6-(1,2-Dicarboxyethyl)-AMP <=> AMP. Reaction R01083. No gene is listed for this step.
3. AMP <=> ADP. ATP + AMP <=> 2 ADP (R00127, EC 2.7.4.3). Catalysed by adenylate kinase: adk (RPR_06125).
4. ADP <=> ATP. ATP + NDP <=> ADP + Nucleoside triphosphate (R00331, EC 2.7.4.6). Catalysed by nucleoside-diphosphate kinase: ndk.

Guanine ribonucleotide biosynthesis, IMP => GDP,GTP (module M00050, partly present):
1. IMP <=> Xanthosine 5'-phosphate. Reaction R01130. No gene is listed for this step.
2. Xanthosine 5'-phosphate <=> GMP. Reaction R01230 or R01231. No gene is listed for this step.
3. GMP <=> GDP. ATP + GMP <=> ADP + GDP (R00332, EC 2.7.4.8). Catalysed by guanylate kinase: gmk (RPR_03045).
4. GDP <=> GTP. ATP + GDP <=> ADP + GTP (R00330, EC 2.7.4.6). Catalysed by nucleoside-diphosphate kinase: ndk.

Further reactions:
* Propanoyl-CoA <=> (S)-Methylmalonyl-CoA. ATP + Propanoyl-CoA + HCO3- <=> ADP + Orthophosphate + (S)-Methylmalonyl-CoA (R01859, EC 6.4.1.3). Catalysed by propionyl-CoA carboxylase alpha subunit: RPR_07220; propionyl-CoA carboxylase beta subunit: RPR_07225.
* D-Ribose 5-phosphate <=> D-Ribulose 5-phosphate (R01056, EC 5.3.1.6). Catalysed by ribose 5-phosphate isomerase B: RPR_04340.
* Dihydropteroate <=> Dihydrofolate. ATP + Dihydropteroate + L-Glutamate <=> ADP + Orthophosphate + Dihydrofolate (R02237, EC 6.3.2.12, 6.3.2.17). Catalysed by dihydrofolate synthase / folylpolyglutamate synthase: RPR_00180.
* 5'-Methylthioadenosine <=> S-Methyl-5-thio-D-ribose 1-phosphate. 5'-Methylthioadenosine + Orthophosphate <=> Adenine + S-Methyl-5-thio-D-ribose 1-phosphate (R01402, EC 2.4.2.28). Catalysed by purine-nucleoside/S-methyl-5'-thioadenosine phosphorylase / adenosine deaminase: RPR_00240.
* 1-(5-Phospho-D-ribosyl)-5-amino-4-imidazolecarboxylate <=> 1-(5'-Phosphoribosyl)-5-amino-4-(N-succinocarboxamide)-imidazole. ATP + 1-(5-Phospho-D-ribosyl)-5-amino-4-imidazolecarboxylate + L-Aspartate <=> ADP + Orthophosphate + 1-(5'-Phosphoribosyl)-5-amino-4-(N-succinocarboxamide)-imidazole (R04591, EC 6.3.2.6). Catalysed by phosphoribosylaminoimidazole-succinocarboxamide synthase: RPR_01790.
* trans-Anhydromevalonate 5-phosphate <=> Isopentenyl phosphate. trans-Anhydromevalonate 5-phosphate <=> Isopentenyl phosphate + CO2 (R12895, EC 4.1.1.126). Catalysed by flavin prenyltransferase: RPR_00695.
* Isopentenyl diphosphate <=> Dimethylallyl diphosphate (R01123, EC 5.3.3.2). Catalysed by isopentenyl-diphosphate Delta-isomerase: RPR_02950.
* 3-Methyl-2-oxobutanoic acid <=> L-Valine. L-Valine + 2-Oxoglutarate <=> 3-Methyl-2-oxobutanoic acid + L-Glutamate (R01214, EC 2.6.1.42). Catalysed by branched-chain amino acid aminotransferase: RPR_05550.
* (S)-3-Methyl-2-oxopentanoic acid <=> L-Isoleucine. L-Isoleucine + 2-Oxoglutarate <=> (S)-3-Methyl-2-oxopentanoic acid + L-Glutamate (R02199, EC 2.6.1.42). Catalysed by branched-chain amino acid aminotransferase: RPR_05550.
* 5-Oxopentanoate <=> Glutarate. 5-Oxopentanoate + NAD+ + H2O <=> Glutarate + NADH + H+ (R02401, EC 1.2.1.20). Catalysed by succinate-semialdehyde dehydrogenase / glutarate-semialdehyde dehydrogenase: RPR_00540.
* Glycine <=> Ammonia. Glycine + Tetrahydrofolate + NAD+ <=> 5,10-Methylenetetrahydrofolate + Ammonia + CO2 + NADH + H+ (R01221, EC 1.4.1.27). Catalysed by dihydrolipoyl dehydrogenase: RPR_04940, RPR_05390.
* Guanosine <=> alpha-D-Ribose 1-phosphate. Guanosine + Orthophosphate <=> Guanine + alpha-D-Ribose 1-phosphate (R02147, EC 2.4.2.1). Catalysed by purine-nucleoside/S-methyl-5'-thioadenosine phosphorylase / adenosine deaminase: RPR_00240.
* Demethylmenaquinol <=> Menaquinol. Demethylmenaquinol + S-Adenosyl-L-methionine <=> Menaquinol + S-Adenosyl-L-homocysteine (R09736, EC 2.1.1.163). Catalysed by demethylmenaquinone methyltransferase / 2-methoxy-6-polyprenyl-1,4-benzoquinol methylase: ubiE.
* UDP-glucose <=> UDP-glucuronate. UDP-glucose + H2O + 2 NAD+ <=> UDP-glucuronate + 2 NADH + 2 H+ (R00286, EC 1.1.1.22). Catalysed by UDPglucose 6-dehydrogenase: RPR_04805.
* Coproporphyrin III <=> Fe-coproporphyrin III. Fe-coproporphyrin III + 2 H+ <=> Coproporphyrin III + Fe2+ (R11329, EC 4.99.1.9). Catalysed by protoporphyrin/coproporphyrin ferrochelatase: hemH.
* (Z)-But-2-ene-1,2,3-tricarboxylate <=> (2S,3R)-3-Hydroxybutane-1,2,3-tricarboxylate. (2S,3R)-3-Hydroxybutane-1,2,3-tricarboxylate <=> (Z)-But-2-ene-1,2,3-tricarboxylate + H2O (R04425, EC 4.2.1.99). Catalysed by aconitate hydratase A / 2-methylisocitrate dehydratase: RPR_04910.
* L-Leucine <=> 4-Methyl-2-oxopentanoate. L-Leucine + 2-Oxoglutarate <=> 4-Methyl-2-oxopentanoate + L-Glutamate (R01090, EC 2.6.1.42). Catalysed by branched-chain amino acid aminotransferase: RPR_05550.
* D-Mannose 6-phosphate <=> D-Mannose 1-phosphate (R01818, EC 5.4.2.8). Catalysed by phosphomannomutase: RPR_00310.
* Oxaloacetate <=> L-Aspartate. L-Aspartate + 2-Oxoglutarate <=> Oxaloacetate + L-Glutamate (R00355, EC 2.6.1.1). Catalysed by aspartate aminotransferase: RPR_02700.
* Glycine <=> 5-Aminolevulinate. Succinyl-CoA + Glycine <=> 5-Aminolevulinate + CoA + CO2 (R00830, EC 2.3.1.37). Catalysed by 5-aminolevulinate synthase: RPR_04980.
* N-Acetyl-L-glutamate <=> N-Acetyl-L-glutamate 5-phosphate. ATP + N-Acetyl-L-glutamate <=> ADP + N-Acetyl-L-glutamate 5-phosphate (R02649, EC 2.7.2.8). Catalysed by acetylglutamate kinase: RPR_02815.
* Anthraniloyl-CoA <=> 2-Methylquinolin-4-ol. Anthraniloyl-CoA + 2 Malonyl-CoA <=> 2-Methylquinolin-4-ol + 3 CO2 + 3 CoA (R12049, EC 2.3.1.-). Catalysed by acyl carrier protein: acpP (RPR_03075).
* Adenosine <=> Inosine. Adenosine + H2O <=> Inosine + Ammonia (R01560, EC 3.5.4.4). Catalysed by purine-nucleoside/S-methyl-5'-thioadenosine phosphorylase / adenosine deaminase: RPR_00240.
* Inosine <=> Hypoxanthine. Inosine + Orthophosphate <=> Hypoxanthine + alpha-D-Ribose 1-phosphate (R01863, EC 2.4.2.1). Catalysed by purine-nucleoside/S-methyl-5'-thioadenosine phosphorylase / adenosine deaminase: RPR_00240.
* 7,8-Dihydroneopterin 3'-triphosphate <=> 6-Pyruvoyltetrahydropterin. 7,8-Dihydroneopterin 3'-triphosphate <=> 6-Pyruvoyltetrahydropterin + Triphosphate (R04286, EC 4.2.3.12). Catalysed by 6-pyruvoyltetrahydropterin/6-carboxytetrahydropterin synthase: RPR_02095.
* N-Acetyl-alpha-D-glucosamine 1-phosphate <=> UDP-N-acetyl-alpha-D-glucosamine. UTP + N-Acetyl-alpha-D-glucosamine 1-phosphate <=> Diphosphate + UDP-N-acetyl-alpha-D-glucosamine (R00416, EC 2.7.7.23). Catalysed by UDP-N-acetylglucosamine pyrophosphorylase: RPR_05500.
* UDP-N-acetyl-alpha-D-glucosamine <=> UDP-N-acetyl-3-(1-carboxyvinyl)-D-glucosamine. Phosphoenolpyruvate + UDP-N-acetyl-alpha-D-glucosamine <=> UDP-N-acetyl-3-(1-carboxyvinyl)-D-glucosamine + Orthophosphate (R00660, EC 2.5.1.7). Catalysed by UDP-N-acetylglucosamine 1-carboxyvinyltransferase: RPR_03515.
* UDP-N-acetyl-3-(1-carboxyvinyl)-D-glucosamine <=> UDP-N-acetylmuramate. UDP-N-acetylmuramate + NAD+ <=> UDP-N-acetyl-3-(1-carboxyvinyl)-D-glucosamine + NADH + H+ (R03191, EC 1.3.1.98). Catalysed by UDP-N-acetylmuramate dehydrogenase: murB (RPR_02145).
* UDP-N-acetyl-3-(1-carboxyvinyl)-D-glucosamine <=> UDP-N-acetylmuramate. UDP-N-acetylmuramate + NADP+ <=> UDP-N-acetyl-3-(1-carboxyvinyl)-D-glucosamine + NADPH + H+ (R03192, EC 1.3.1.98). Catalysed by UDP-N-acetylmuramate dehydrogenase: murB.
* Ammonia <=> L-Glutamine. ATP + L-Glutamate + Ammonia <=> ADP + Orthophosphate + L-Glutamine (R00253, EC 6.3.1.2). Catalysed by glutamine synthetase: RPR_00245.
* (2R)-3-Sulfolactate <=> 3-Sulfopyruvate. (2R)-3-Sulfolactate + NAD+ <=> 3-Sulfopyruvate + NADH + H+ (R07136, EC 1.1.1.37). Catalysed by malate dehydrogenase: RPR_05955.
* L-Tyrosine <=> 3-(4-Hydroxyphenyl)pyruvate. L-Tyrosine + 2-Oxoglutarate <=> 3-(4-Hydroxyphenyl)pyruvate + L-Glutamate (R00734, EC 2.6.1.1). Catalysed by aspartate aminotransferase: RPR_02700.
* Dephospho-CoA <=> CoA. ATP + Dephospho-CoA <=> ADP + CoA (R00130, EC 2.7.1.24). Catalysed by dephospho-CoA kinase: coaE (RPR_01470).
* 1D-myo-Inositol 3-phosphate <=> myo-Inositol. 1D-myo-Inositol 3-phosphate + H2O <=> myo-Inositol + Orthophosphate (R01187, EC 3.1.3.25). Catalysed by myo-inositol-1(or 4)-monophosphatase: RPR_01610.
* Dihydrolipoylprotein <=> Lipoylprotein. Dihydrolipoylprotein + NAD+ <=> Lipoylprotein + NADH + H+ (R03815, EC 1.8.1.4). Catalysed by dihydrolipoyl dehydrogenase: RPR_04940, RPR_05390.
* UDP-alpha-D-galactose <=> UDP-glucose. UDP-glucose <=> UDP-alpha-D-galactose (R00291, EC 5.1.3.2). Catalysed by UDP-glucose 4-epimerase: RPR_07020.
* 1-Acyl-sn-glycerol 3-phosphate <=> Phosphatidate. Phosphatidate + CoA <=> 1-Acyl-sn-glycerol 3-phosphate + Acyl-CoA (R02241, EC 2.3.1.51). Catalysed by 1-acyl-sn-glycerol-3-phosphate acyltransferase: RPR_04580.
* dTDP-4-dehydro-beta-L-rhamnose <=> dTDP-L-rhamnose. dTDP-L-rhamnose + NADP+ <=> dTDP-4-dehydro-beta-L-rhamnose + NADPH + H+ (R02777, EC 1.1.1.133). Catalysed by dTDP-4-dehydrorhamnose reductase: RPR_07025.
* UDP-2-acetamido-2,6-dideoxy-beta-L-talose <=> UDP-N-acetyl-beta-L-fucosamine (R10676, EC 5.1.3.28). Catalysed by UDP-N-acetyl-L-fucosamine synthase: RPR_07015.
* Phenylpyruvate <=> L-Phenylalanine. L-Phenylalanine + 2-Oxoglutarate <=> Phenylpyruvate + L-Glutamate (R00694, EC 2.6.1.1). Catalysed by aspartate aminotransferase: RPR_02700.
* Succinate semialdehyde <=> Succinate. Succinate semialdehyde + NAD+ + H2O <=> Succinate + NADH + H+ (R00713, EC 1.2.1.16). Catalysed by succinate-semialdehyde dehydrogenase / glutarate-semialdehyde dehydrogenase: RPR_00540.
* Succinate semialdehyde <=> Succinate. Succinate semialdehyde + NADP+ + H2O <=> Succinate + NADPH + H+ (R00714, EC 1.2.1.16, 1.2.1.79). Catalysed by succinate-semialdehyde dehydrogenase / glutarate-semialdehyde dehydrogenase: RPR_00540.
* Ubiquinone + NADH + H+ => Ubiquinol + NAD+. Ubiquinone + NADH + H+ + 4 H+ <=> Ubiquinol + NAD+ + 4 H+ (R11945, EC 7.1.1.2). Catalysed by NADH-quinone oxidoreductase subunit A: RPR_06850; NADH-quinone oxidoreductase subunit B: RPR_06855; NADH-quinone oxidoreductase subunit C: RPR_06860; NADH-quinone oxidoreductase subunit D: RPR_06865; NADH-quinone oxidoreductase subunit E: RPR_06870; NADH-quinone oxidoreductase subunit F: RPR_04090; NADH-quinone oxidoreductase subunit G: RPR_04900; NADH-quinone oxidoreductase subunit H: RPR_04895; NADH-quinone oxidoreductase subunit I: RPR_04890; NADH-quinone oxidoreductase subunit J: RPR_04865; NADH-quinone oxidoreductase subunit K: RPR_04870; NADH-quinone oxidoreductase subunit L: RPR_04875; NADH-quinone oxidoreductase subunit M: RPR_04880; NADH-quinone oxidoreductase subunit N: RPR_00670.
* 2-Oxoadipate <=> Glutaryl-CoA. 2-Oxoadipate + CoA + NAD+ <=> Glutaryl-CoA + CO2 + NADH + H+ (R01933, EC 1.2.1.-). Catalysed by dihydrolipoyl dehydrogenase: RPR_04940, RPR_05390; 2-oxoglutarate dehydrogenase E2 component (dihydrolipoamide succinyltransferase): RPR_02090.
* Malonyl-[acyl-carrier protein] + Hexadecanoyl-[acp] <=> 3-Oxostearoyl-[acp]. Hexadecanoyl-[acp] + Malonyl-[acyl-carrier protein] <=> 3-Oxostearoyl-[acp] + Acyl-carrier protein + CO2 (R07762, EC 2.3.1.179). Catalysed by 3-oxoacyl-[acyl-carrier-protein] synthase II: RPR_03070.
* 3-Oxostearoyl-[acp] <=> (3R)-3-Hydroxyoctadecanoyl-[acyl-carrier protein]. 3-Oxostearoyl-[acp] + NADPH + H+ <=> (3R)-3-Hydroxyoctadecanoyl-[acyl-carrier protein] + NADP+ (R07763, EC 1.1.1.100). Catalysed by 3-oxoacyl-[acyl-carrier protein] reductase: fabG.
* (3R)-3-Hydroxyoctadecanoyl-[acyl-carrier protein] <=> (2E)-Octadecenoyl-[acp]. (3R)-3-Hydroxyoctadecanoyl-[acyl-carrier protein] <=> (2E)-Octadecenoyl-[acp] + H2O (R07764, EC 2.3.1.-, 4.2.1.-). Catalysed by 3-hydroxyacyl-[acyl-carrier-protein] dehydratase: fabZ.
* (2E)-Octadecenoyl-[acp] <=> Octadecanoyl-[acyl-carrier protein]. (2E)-Octadecenoyl-[acp] + NADH + H+ <=> Octadecanoyl-[acyl-carrier protein] + NAD+ (R07765, EC 1.3.1.9). Catalysed by enoyl-[acyl-carrier protein] reductase I: RPR_06795.
* CoA <=> Acyl-carrier protein. CoA + Apo-[acyl-carrier protein] <=> Adenosine 3',5'-bisphosphate + Acyl-carrier protein (R01625, EC 2.7.8.7). Catalysed by holo-[acyl-carrier protein] synthase: acpS (RPR_03505).
* (R)-3-Hydroxybutanoyl-CoA <=> Poly-beta-hydroxybutyrate. n (R)-3-Hydroxybutanoyl-CoA <=> Poly-beta-hydroxybutyrate + n CoA (R04254, EC 2.3.1.304). Catalysed by poly[(R)-3-hydroxyalkanoate] polymerase subunit PhaC: RPR_03310.
* 2-Oxoglutarate <=> L-Glutamate. L-Glutamate + NAD+ + H2O <=> 2-Oxoglutarate + Ammonia + NADH + H+ (R00243, EC 1.4.1.2). Catalysed by glutamate dehydrogenase: RPR_03130.
* (4R)-4-Hydroxy-2-oxoglutarate <=> L-erythro-4-Hydroxyglutamate. L-erythro-4-Hydroxyglutamate + 2-Oxoglutarate <=> (4R)-4-Hydroxy-2-oxoglutarate + L-Glutamate (R05052, EC 2.6.1.1). Catalysed by aspartate aminotransferase: RPR_02700.
* alpha-D-Ribose 1,2-cyclic phosphate 5-phosphate <=> D-Ribose 1,5-bisphosphate. alpha-D-Ribose 1,2-cyclic phosphate 5-phosphate + H2O <=> D-Ribose 1,5-bisphosphate (R10205, EC 3.1.4.55). Catalysed by phosphoribosyl 1,2-cyclic phosphate phosphodiesterase: RPR_07605.
* Pyruvate <=> Acetyl-CoA. Pyruvate + CoA + NAD+ <=> Acetyl-CoA + CO2 + NADH + H+ (R00209, EC 1.2.1.104). Catalysed by pyruvate dehydrogenase E1 component subunit alpha: RPR_02215; pyruvate dehydrogenase E1 component subunit beta: RPR_02220; dihydrolipoyl dehydrogenase: RPR_04940, RPR_05390; pyruvate dehydrogenase E2 component (dihydrolipoyllysine-residue acetyltransferase): RPR_00115.
* L-Cysteate <=> 3-Sulfopyruvate. L-Cysteate + 2-Oxoglutarate <=> 3-Sulfopyruvate + L-Glutamate (R02433, EC 2.6.1.1). Catalysed by aspartate aminotransferase: RPR_02700.
* D-Alanine <=> D-Alanyl-D-alanine. ATP + 2 D-Alanine <=> ADP + Orthophosphate + D-Alanyl-D-alanine (R01150, EC 6.3.2.4). Catalysed by D-alanine-D-alanine ligase: ddl (RPR_02150).
* 3-Sulfinylpyruvate <=> 3-Sulfino-L-alanine. 3-Sulfino-L-alanine + 2-Oxoglutarate <=> 3-Sulfinylpyruvate + L-Glutamate (R02619, EC 2.6.1.1). Catalysed by aspartate aminotransferase: RPR_02700.
* L-Cysteine + [Enzyme]-cysteine <=> [Enzyme]-S-sulfanylcysteine. [Enzyme]-cysteine + L-Cysteine <=> [Enzyme]-S-sulfanylcysteine + L-Alanine (R07460, EC 2.8.1.7). Catalysed by cysteine desulfurase: RPR_04680, RPR_04685.
* Mercaptopyruvate <=> L-Cysteine. L-Cysteine + 2-Oxoglutarate <=> Mercaptopyruvate + Glutamate (R00896, EC 2.6.1.1). Catalysed by aspartate aminotransferase: RPR_02700.
* 2-Oxoglutarate <=> Succinyl-CoA. 2-Oxoglutarate + CoA + NAD+ <=> Succinyl-CoA + CO2 + NADH + H+ (R08549, EC 1.2.1.105). Catalysed by 2-oxoglutarate dehydrogenase E1 component: kgd; dihydrolipoyl dehydrogenase: RPR_04940, RPR_05390; 2-oxoglutarate dehydrogenase E2 component (dihydrolipoamide succinyltransferase): RPR_02090.
* Phosphatidylcholine <=> Phosphatidate. Phosphatidylcholine + H2O <=> Phosphatidate + Choline (R01310, EC 3.1.4.4). Catalysed by phospholipase D: RPR_05195.
* Mandelonitrile <=> Prunasin. Prunasin + H2O <=> Mandelonitrile + D-Glucose (R02558, EC 3.2.1.21). Catalysed by beta-glucosidase: RPR_01325.
* Prunasin <=> Amygdalin. Prunasin + D-Glucose <=> Amygdalin + H2O (R02985, EC 3.2.1.21). Catalysed by beta-glucosidase: RPR_01325.
* Quercetin <=> Isoquercitrin. Isoquercitrin + H2O <=> Quercetin + beta-D-Glucose (R13065, EC 3.2.1.21). Catalysed by beta-glucosidase: RPR_01325.
* Itaconate <=> Itaconyl-CoA. ATP + Itaconate + CoA <=> ADP + Orthophosphate + Itaconyl-CoA (R02404, EC 6.2.1.5). Catalysed by succinyl-CoA synthetase alpha subunit: RPR_00660; succinyl-CoA synthetase beta subunit: sucC.
* Guanosine 3'-diphosphate 5'-triphosphate <=> Guanosine 3',5'-bis(diphosphate). Guanosine 3'-diphosphate 5'-triphosphate + H2O <=> Guanosine 3',5'-bis(diphosphate) + Orthophosphate (R03409, EC 3.6.1.11, 3.6.1.40). Catalysed by exopolyphosphatase / guanosine-5'-triphosphate,3'-diphosphate pyrophosphatase: RPR_04280.
* dGTP <=> Deoxyguanosine. dGTP + H2O <=> Deoxyguanosine + Triphosphate (R01856, EC 3.1.5.1). Catalysed by dGTPase: RPR_02560.
* Folinic acid <=> 5,10-Methenyltetrahydrofolate. ATP + Folinic acid + H+ <=> ADP + Orthophosphate + 5,10-Methenyltetrahydrofolate (R02301, EC 6.3.3.2). Catalysed by 5-formyltetrahydrofolate cyclo-ligase: RPR_05385.
* Tetrahydrofolate <=> 10-Formyltetrahydrofolate. L-Methionyl-tRNA + 10-Formyltetrahydrofolate <=> Tetrahydrofolate + N-Formylmethionyl-tRNA (R03940, EC 2.1.2.9). Catalysed by methionyl-tRNA formyltransferase: fmt (RPR_01885).
* Adenosine <=> Adenine. Adenosine + Orthophosphate <=> Adenine + alpha-D-Ribose 1-phosphate (R01561, EC 2.4.2.1). Catalysed by purine-nucleoside/S-methyl-5'-thioadenosine phosphorylase / adenosine deaminase: RPR_00240.
* dADP <=> dAMP. ATP + dAMP <=> ADP + dADP (R01547, EC 2.7.4.3). Catalysed by adenylate kinase: adk.
* Dimethylallyl diphosphate <=> tRNA containing 6-isopentenyladenosine. Dimethylallyl diphosphate + tRNA adenine <=> Diphosphate + tRNA containing 6-isopentenyladenosine (R01122, EC 2.5.1.75). Catalysed by tRNA dimethylallyltransferase: miaA (RPR_00320).
* CTP <=> CMP. CTP + H2O <=> CMP + Diphosphate (R00515, EC 3.6.1.-). Catalysed by nucleoside triphosphate pyrophosphatase: RPR_05215.
* CDP <=> CMP. ATP + CMP <=> ADP + CDP (R00512, EC 2.7.4.25). Catalysed by CMP/dCMP kinase: cmk (RPR_02930).
* dCTP <=> dUTP. dCTP + H2O <=> dUTP + Ammonia (R02325, EC 3.5.4.13). Catalysed by dCTP deaminase: dcd (RPR_02590).
* dUDP <=> dUMP. ATP + dUMP <=> ADP + dUDP (R02098, EC 2.7.4.9). Catalysed by dTMP kinase: tdk.
* L-Serine <=> 5,10-Methylenetetrahydromethanopterin. L-Serine + 5,6,7,8-Tetrahydromethanopterin <=> 5,10-Methylenetetrahydromethanopterin + Glycine + H2O (R09099, EC 2.1.2.1). Catalysed by glycine hydroxymethyltransferase: glyA.
* Uroporphyrinogen I <=> Coproporphyrinogen I. Uroporphyrinogen I <=> Coproporphyrinogen I + 4 CO2 (R04972, EC 4.1.1.37). Catalysed by uroporphyrinogen decarboxylase: hemE.
* Heme <=> Heme O. Heme + H2O + trans,trans-Farnesyl diphosphate <=> Heme O + Diphosphate (R07411, EC 2.5.1.141). Catalysed by heme o synthase: RPR_06940.
* Heme O <=> Heme A. Heme O + H2O + 2 Acceptor <=> Heme A + 2 Reduced acceptor (R07412, EC 1.17.99.9). Catalysed by heme a synthase: RPR_02195.
* UMP <=> UTP. UTP + H2O <=> UMP + Diphosphate (R00662, EC 3.6.1.-). Catalysed by nucleoside triphosphate pyrophosphatase: RPR_05215.
* Thiamin diphosphate <=> Thiamin triphosphate. Thiamin diphosphate + ADP <=> Thiamin triphosphate + AMP (R11319, EC 2.7.4.3). Catalysed by adenylate kinase: adk.
* Inositol 1-phosphate <=> myo-Inositol. Inositol 1-phosphate + H2O <=> myo-Inositol + Orthophosphate (R01185, EC 3.1.3.25). Catalysed by myo-inositol-1(or 4)-monophosphatase: RPR_01610.
* 2-Polyprenyl-6-methoxyphenol <=> 2-Polyprenyl-6-methoxy-1,4-benzoquinone. 2-Polyprenyl-6-methoxyphenol + Oxygen <=> 2-Polyprenyl-6-methoxy-1,4-benzoquinone + H2O (R08773, EC 1.14.13.-). Catalysed by 2-octaprenyl-6-methoxyphenol hydroxylase: RPR_03790.
* 2-Polyprenyl-6-methoxy-1,4-benzoquinone <=> 2-Polyprenyl-3-methyl-6-methoxy-1,4-benzoquinone. 2-Polyprenyl-6-methoxy-1,4-benzoquinone + S-Adenosyl-L-methionine <=> 2-Polyprenyl-3-methyl-6-methoxy-1,4-benzoquinone + S-Adenosyl-L-homocysteine (R08774). Catalysed by demethylmenaquinone methyltransferase / 2-methoxy-6-polyprenyl-1,4-benzoquinol methylase: ubiE.
* 2-Polyprenyl-3-methyl-6-methoxy-1,4-benzoquinone <=> 2-Polyprenyl-3-methyl-5-hydroxy-6-methoxy-1,4-benzoquinone. 2-Polyprenyl-3-methyl-6-methoxy-1,4-benzoquinone + Reduced acceptor + Oxygen <=> 2-Polyprenyl-3-methyl-5-hydroxy-6-methoxy-1,4-benzoquinone + Acceptor + H2O (R08775, EC 1.14.13.-). Catalysed by 3-demethoxyubiquinol 3-hydroxylase: RPR_02025.
* Links Ubiquinol and Ubiquinone. 2 Ubiquinol + Oxygen + 4 H+ <=> 2 Ubiquinone + 2 H2O + 4 H+ (R11325, EC 7.1.1.7). Catalysed by cytochrome bd ubiquinol oxidase subunit I: RPR_01820; cytochrome bd ubiquinol oxidase subunit II: RPR_01815.
* meso-2,6-Diaminoheptanedioate <=> UDP-N-acetylmuramoyl-L-alanyl-gamma-D-glutamyl-meso-2,6-diaminopimelate. ATP + UDP-N-acetylmuramoyl-L-alanyl-D-glutamate + meso-2,6-Diaminoheptanedioate <=> ADP + Orthophosphate + UDP-N-acetylmuramoyl-L-alanyl-gamma-D-glutamyl-meso-2,6-diaminopimelate (R02788, EC 6.3.2.13). Catalysed by UDP-N-acetylmuramoyl-L-alanyl-D-glutamate--2,6-diaminopimelate ligase: murE (RPR_04130).
* UDP-N-acetylmuramoyl-L-alanyl-gamma-D-glutamyl-meso-2,6-diaminopimelate <=> UDP-N-acetylmuramoyl-L-alanyl-D-glutamyl-6-carboxy-L-lysyl-D-alanyl-D-alanine. ATP + UDP-N-acetylmuramoyl-L-alanyl-gamma-D-glutamyl-meso-2,6-diaminopimelate + D-Alanyl-D-alanine <=> ADP + Orthophosphate + UDP-N-acetylmuramoyl-L-alanyl-D-glutamyl-6-carboxy-L-lysyl-D-alanyl-D-alanine (R04617, EC 6.3.2.10). Catalysed by UDP-N-acetylmuramoyl-tripeptide--D-alanyl-D-alanine ligase: RPR_04135.
* UDP-N-acetylmuramoyl-L-alanyl-D-glutamyl-6-carboxy-L-lysyl-D-alanyl-D-alanine <=> Undecaprenyl-diphospho-N-acetylmuramoyl-L-alanyl-D-glutamyl-meso-2,6-diaminopimeloyl-D-alanyl-D-alanine. UDP-N-acetylmuramoyl-L-alanyl-D-glutamyl-6-carboxy-L-lysyl-D-alanyl-D-alanine + di-trans,poly-cis-Undecaprenyl phosphate <=> UMP + Undecaprenyl-diphospho-N-acetylmuramoyl-L-alanyl-D-glutamyl-meso-2,6-diaminopimeloyl-D-alanyl-D-alanine (R05630, EC 2.7.8.13). Catalysed by phospho-N-acetylmuramoyl-pentapeptide-transferase: mraY (RPR_04140).
* Undecaprenyl-diphospho-N-acetylmuramoyl-L-alanyl-D-glutamyl-meso-2,6-diaminopimeloyl-D-alanyl-D-alanine <=> Undecaprenyl-diphospho-N-acetylmuramoyl-(N-acetylglucosamine)-L-alanyl-D-glutamyl-meso-2,6-diaminopimeloyl-D-alanyl-D-alanine. Undecaprenyl-diphospho-N-acetylmuramoyl-L-alanyl-D-glutamyl-meso-2,6-diaminopimeloyl-D-alanyl-D-alanine + UDP-N-acetyl-alpha-D-glucosamine <=> Undecaprenyl-diphospho-N-acetylmuramoyl-(N-acetylglucosamine)-L-alanyl-D-glutamyl-meso-2,6-diaminopimeloyl-D-alanyl-D-alanine + UDP (R05032, EC 2.4.1.227). Catalysed by UDP-N-acetylglucosamine--N-acetylmuramyl-(pentapeptide) pyrophosphoryl-undecaprenol N-acetylglucosamine transferase: murG (RPR_05715).
* Cellobiose <=> D-Glucose. Cellobiose + H2O <=> 2 D-Glucose (R00306, EC 3.2.1.21). Catalysed by beta-glucosidase: RPR_01325.
* Cellodextrin <=> Cellobiose. Cellodextrin + (n-2) H2O <=> (n-2) D-Glucose + Cellobiose (R02887, EC 3.2.1.21). Catalysed by beta-glucosidase: RPR_01325.
* beta-D-Glucoside <=> D-Glucose. beta-D-Glucoside + H2O <=> D-Glucose + ROH (R03527, EC 3.2.1.21). Catalysed by beta-glucosidase: RPR_01325.
* NAD+ <=> NADP+. ATP + NAD+ <=> ADP + NADP+ (R00104, EC 2.7.1.23). Catalysed by NAD+ kinase: ppnK (RPR_00590).
* NAD+ <=> NADP+. NADPH + NAD+ + H+ <=> NADP+ + NADH + H+ (R13176, EC 7.1.1.1). Catalysed by proton-translocating NAD(P)+ transhydrogenase subunit beta: RPR_02615.
* dGDP <=> dGMP. ATP + dGMP <=> ADP + dGDP (R02090, EC 2.7.4.8). Catalysed by guanylate kinase: gmk.
* dCDP <=> dCMP. ATP + dCMP <=> ADP + dCDP (R01665, EC 2.7.4.25). Catalysed by CMP/dCMP kinase: cmk.
* L-Alanine <=> D-Alanine (R00401, EC 5.1.1.1). Catalysed by alanine racemase: alr (RPR_02750).
* dTTP <=> dTMP. dTTP + H2O <=> dTMP + Diphosphate (R11323, EC 3.6.1.-). Catalysed by nucleoside triphosphate pyrophosphatase: RPR_05215.
* Biotin <=> Biotinyl-5'-AMP. ATP + Biotin <=> Diphosphate + Biotinyl-5'-AMP (R01074, EC 6.3.4.15). Catalysed by BirA family transcriptional regulator, biotin operon repressor / biotin---[acetyl-CoA-carboxylase] ligase: RPR_00145.
* Biotinyl-5'-AMP <=> Holo-[carboxylase]. Biotinyl-5'-AMP + Apo-[carboxylase] <=> AMP + Holo-[carboxylase] (R05145, EC 6.3.4.15). Catalysed by BirA family transcriptional regulator, biotin operon repressor / biotin---[acetyl-CoA-carboxylase] ligase: RPR_00145.
* 4a-Hydroxytetrahydrobiopterin <=> Dihydrobiopterin. 4a-Hydroxytetrahydrobiopterin <=> Dihydrobiopterin + H2O (R04734, EC 4.2.1.96). Catalysed by 4a-hydroxytetrahydrobiopterin dehydratase: RPR_01640.
* Naringenin <=> Naringenin 7-O-beta-D-glucoside. Naringenin 7-O-beta-D-glucoside + H2O <=> Naringenin + beta-D-Glucose (R13081, EC 3.2.1.21). Catalysed by beta-glucosidase: RPR_01325.
* (S)-4-Hydroxymandelonitrile <=> Dhurrin. Dhurrin + H2O <=> (S)-4-Hydroxymandelonitrile + beta-D-Glucose (R10035, EC 3.2.1.21). Catalysed by beta-glucosidase: RPR_01325.
* Reduced FMN <=> Prenylated FMNH2. Dimethylallyl phosphate + Reduced FMN <=> Prenylated FMNH2 + Orthophosphate (R11225, EC 2.5.1.129). Catalysed by flavin prenyltransferase: RPR_00695.
* myo-Inositol 4-phosphate <=> myo-Inositol. myo-Inositol 4-phosphate + H2O <=> myo-Inositol + Orthophosphate (R01186, EC 3.1.3.25). Catalysed by myo-inositol-1(or 4)-monophosphatase: RPR_01610.
* 3'-Phosphoadenylyl sulfate <=> Adenylyl sulfate. 3'-Phosphoadenylyl sulfate + H2O <=> Adenylyl sulfate + Orthophosphate (R00508, EC 3.1.3.7). Catalysed by 3'(2'), 5'-bisphosphate nucleotidase: RPR_04330.
* Phosphatidylethanolamine <=> Phosphatidate. Phosphatidylethanolamine + H2O <=> Ethanolamine + Phosphatidate (R02051, EC 3.1.4.4). Catalysed by phospholipase D: RPR_05195.
* CDP-diacylglycerol <=> Phosphatidylglycerophosphate. CDP-diacylglycerol + sn-Glycerol 3-phosphate <=> CMP + Phosphatidylglycerophosphate (R01801, EC 2.7.8.5). Catalysed by CDP-diacylglycerol---glycerol-3-phosphate 3-phosphatidyltransferase: RPR_02440.
* Phosphatidylglycerophosphate <=> Phosphatidylglycerol. Phosphatidylglycerophosphate + H2O <=> Phosphatidylglycerol + Orthophosphate (R02029, EC 3.1.3.27). Catalysed by phosphatidylglycerophosphatase A: RPR_03190.
* Cys-Gly <=> Glycine + L-Cysteine. Cys-Gly + H2O <=> L-Cysteine + Glycine (R00899, EC 3.4.11.1). Catalysed by leucyl aminopeptidase: RPR_03940.
* Glutathione <=> R-S-Glutathione. RX + Glutathione <=> Halide + R-S-Glutathione (R03522, EC 2.5.1.18). Catalysed by glutathione S-transferase: RPR_00205.
* R-S-Cysteinylglycine <=> S-Substituted L-cysteine. R-S-Cysteinylglycine + H2O <=> S-Substituted L-cysteine + Glycine (R04951, EC 3.4.11.1). Catalysed by leucyl aminopeptidase: RPR_03940.
* ITP <=> IDP. ATP + IDP <=> ADP + ITP (R00722, EC 2.7.4.6). Catalysed by nucleoside-diphosphate kinase: ndk.
* Acyl-[acyl-carrier protein] <=> trans-2,3-Dehydroacyl-[acyl-carrier protein]. Acyl-[acyl-carrier protein] + NADP+ <=> trans-2,3-Dehydroacyl-[acyl-carrier protein] + NADPH + H+ (R01404, EC 1.3.1.10). Catalysed by enoyl-[acyl-carrier protein] reductase I: RPR_06795.
* 3-Oxoacyl-[acyl-carrier protein] <=> (3R)-3-Hydroxyacyl-[acyl-carrier protein]. (3R)-3-Hydroxyacyl-[acyl-carrier protein] + NADP+ <=> 3-Oxoacyl-[acyl-carrier protein] + NADPH + H+ (R02767, EC 1.1.1.100). Catalysed by 3-oxoacyl-[acyl-carrier protein] reductase: fabG.
* (3R)-3-Hydroxyacyl-[acyl-carrier protein] <=> trans-2,3-Dehydroacyl-[acyl-carrier protein]. (3R)-3-Hydroxyacyl-[acyl-carrier protein] <=> trans-2,3-Dehydroacyl-[acyl-carrier protein] + H2O (R10208, EC 4.2.1.59). Catalysed by 3-hydroxyacyl-[acyl-carrier-protein] dehydratase: fabZ.
* UDP-N-acetylmuramoyl-L-alanine <=> UDP-N-acetylmuramoyl-L-alanyl-D-glutamate. ATP + UDP-N-acetylmuramoyl-L-alanine + D-Glutamate <=> ADP + Orthophosphate + UDP-N-acetylmuramoyl-L-alanyl-D-glutamate (R02783, EC 6.3.2.9). Catalysed by UDP-N-acetylmuramoylalanine--D-glutamate ligase: murD (RPR_05725).
* UDP-N-acetylmuramoyl-L-alanyl-gamma-D-glutamyl-L-lysine <=> UDPMurNAc(oyl-L-Ala-D-gamma-Glu-L-Lys-D-Ala-D-Ala). ATP + UDP-N-acetylmuramoyl-L-alanyl-gamma-D-glutamyl-L-lysine + D-Alanyl-D-alanine <=> ADP + Orthophosphate + UDPMurNAc(oyl-L-Ala-D-gamma-Glu-L-Lys-D-Ala-D-Ala) (R04573, EC 6.3.2.10). Catalysed by UDP-N-acetylmuramoyl-tripeptide--D-alanyl-D-alanine ligase: RPR_04135.
* UDPMurNAc(oyl-L-Ala-D-gamma-Glu-L-Lys-D-Ala-D-Ala) <=> MurAc(oyl-L-Ala-D-gamma-Glu-L-Lys-D-Ala-D-Ala)-diphospho-undecaprenol. UDPMurNAc(oyl-L-Ala-D-gamma-Glu-L-Lys-D-Ala-D-Ala) + di-trans,poly-cis-Undecaprenyl phosphate <=> UMP + MurAc(oyl-L-Ala-D-gamma-Glu-L-Lys-D-Ala-D-Ala)-diphospho-undecaprenol (R05629, EC 2.7.8.13). Catalysed by phospho-N-acetylmuramoyl-pentapeptide-transferase: mraY.
* MurAc(oyl-L-Ala-D-gamma-Glu-L-Lys-D-Ala-D-Ala)-diphospho-undecaprenol <=> Undecaprenyl-diphospho-N-acetylmuramoyl-(N-acetylglucosamine)-L-alanyl-gamma-D-glutamyl-L-lysyl-D-alanyl-D-alanine. MurAc(oyl-L-Ala-D-gamma-Glu-L-Lys-D-Ala-D-Ala)-diphospho-undecaprenol + UDP-N-acetyl-alpha-D-glucosamine <=> Undecaprenyl-diphospho-N-acetylmuramoyl-(N-acetylglucosamine)-L-alanyl-gamma-D-glutamyl-L-lysyl-D-alanyl-D-alanine + UDP (R05662, EC 2.4.1.227). Catalysed by UDP-N-acetylglucosamine--N-acetylmuramyl-(pentapeptide) pyrophosphoryl-undecaprenol N-acetylglucosamine transferase: murG.
* UDP-N-acetylmuramoyl-L-alanine <=> UDP-N-acetylmuramate. ATP + UDP-N-acetylmuramate + L-Alanine <=> ADP + Orthophosphate + UDP-N-acetylmuramoyl-L-alanine (R03193, EC 6.3.2.8). Catalysed by UDP-N-acetylmuramate--alanine ligase: murC (RPR_02140).
* D-Allose 6-phosphate <=> D-Allulose 6-phosphate (R09030, EC 5.3.1.6). Catalysed by ribose 5-phosphate isomerase B: RPR_04340.
* Glutaminyl-tRNA <=> L-Glutamyl-tRNA(Gln). Glutaminyl-tRNA + L-Glutamate + Orthophosphate + ADP <=> L-Glutamyl-tRNA(Gln) + L-Glutamine + ATP + H2O (R03905, EC 6.3.5.7). Catalysed by aspartyl-tRNA(Asn)/glutamyl-tRNA(Gln) amidotransferase subunit A: gatA (RPR_01255); aspartyl-tRNA(Asn)/glutamyl-tRNA(Gln) amidotransferase subunit B: gatB (RPR_01260); aspartyl-tRNA(Asn)/glutamyl-tRNA(Gln) amidotransferase subunit C: gatC (RPR_01250).
* O-1-Alk-1-enyl-2-acyl-sn-glycero-3-phosphoethanolamine <=> 2-Acyl-1-(1-alkenyl)-sn-glycero-3-phosphate. O-1-Alk-1-enyl-2-acyl-sn-glycero-3-phosphoethanolamine + H2O <=> 2-Acyl-1-(1-alkenyl)-sn-glycero-3-phosphate + Ethanolamine (R07385, EC 3.1.4.4). Catalysed by phospholipase D: RPR_05195.
* L-Selenomethionine <=> Selenomethionyl-tRNA(Met). ATP + L-Selenomethionine + tRNA(Met) <=> AMP + Diphosphate + Selenomethionyl-tRNA(Met) (R04773, EC 6.1.1.10). Catalysed by methionyl-tRNA synthetase: RPR_06490.
* Linamarin <=> Acetone cyanohydrin. Linamarin + H2O <=> Acetone cyanohydrin + beta-D-Glucose (R10040, EC 3.2.1.21). Catalysed by beta-glucosidase: RPR_01325.
* (S)-2-Aminobutanoate <=> 2-Oxobutanoate. (S)-2-Aminobutanoate + 2-Oxoglutarate <=> 2-Oxobutanoate + L-Glutamate (R10991, EC 2.6.1.42). Catalysed by branched-chain amino acid aminotransferase: RPR_05550.
* H. pylori KDO2-lipid IVA <=> Stearoyl-KDO2-lipid IVA. Octadecanoyl-[acyl-carrier protein] + H. pylori KDO2-lipid IVA <=> Stearoyl-KDO2-lipid IVA + Acyl-carrier protein (R12193, EC 2.3.1.-). Catalysed by Kdo2-lipid IVA lauroyltransferase/acyltransferase: RPR_01350.
* Daidzin <=> Daidzein. Daidzin + H2O <=> Daidzein + beta-D-Glucose (R13051, EC 3.2.1.21). Catalysed by beta-glucosidase: RPR_01325.
* Acyl-[acyl-carrier protein] + Malonyl-[acyl-carrier protein] <=> 3-Oxoacyl-[acyl-carrier protein] + CO2 + Acyl-carrier protein (R02768, EC 2.3.1.179). Catalysed by 3-oxoacyl-[acyl-carrier-protein] synthase II: RPR_03070.

Other genes on the map:
* RPR_02275: ubiquinol-cytochrome c reductase iron-sulfur subunit [K00411; EC 7.1.1.8]
* RPR_02280: cytochrome b [K00412]
* RPR_02285: cytochrome c1, heme protein precursor [K00413]
* RPR_02365: acyl-CoA desaturase [K00507; EC 1.14.19.1]
* RPR_01060: F0F1 ATP synthase subunit A [K02108]
* RPR_01045: F0F1 ATP synthase subunit B [K02109]
* RPR_01050: F0F1 ATP synthase subunit B' [K02109]
* RPR_01055: F0F1 ATP synthase subunit C [K02110]
* RPR_04930: F0F1 ATP synthase subunit alpha [K02111; EC 7.1.2.2, 7.2.2.1]
* RPR_04920: F0F1 ATP synthase subunit beta [K02112; EC 7.1.2.2, 7.2.2.1]
* RPR_04935: F0F1 ATP synthase subunit delta [K02113]
* atpC (RPR_04915): F0F1 ATP synthase subunit epsilon [K02114]
* RPR_04925: F0F1 ATP synthase subunit gamma [K02115]
* RPR_04370: Cytochrome oxidase assembly factor [K02258]
* RPR_05760: cytochrome c oxidase polypeptide I [K02274; EC 7.1.1.9]
* RPR_05750: cytochrome c oxidase polypeptide II [K02275; EC 7.1.1.9]
* RPR_02020: cytochrome c oxidase subunit III [K02276; EC 7.1.1.9]
* RPR_03745: cell division protein [K03587; EC 3.4.16.4]
* RPR_05485: multimodular transpeptidase-transglycosylase PBP 1A [K05366; EC 2.4.99.28, 3.4.16.4]
* RPR_03760: penicillin-binding protein [K05515; EC 3.4.16.4]
* RPR_05845: penicillin-binding protein dacF precursor [K07258; EC 3.4.16.4]
* RPR_02170: cytochrome c [K08738]

Modules complete in this genome:
* Pyrimidine ribonucleotide biosynthesis, UMP => UDP/UTP,CDP/CTP (M00052)
* Deoxyribonucleotide biosynthesis, ADP/GDP/CDP/UDP => dATP/dGTP/dCTP/dUTP (M00053)
* NADH:quinone oxidoreductase, prokaryotes (M00144)
* Succinate dehydrogenase, prokaryotes (M00149)
* Citrate cycle, first carbon oxidation, oxaloacetate => 2-oxoglutarate (M00010)
* Citrate cycle, second carbon oxidation, 2-oxoglutarate => oxaloacetate (M00011)
* Citrate cycle (TCA cycle, Krebs cycle) (M00009)
* Cytochrome bc1 complex respiratory unit (M00151)
* Cytochrome c oxidase, prokaryotes (M00155)
* F-type ATPase, prokaryotes and chloroplasts (M00157)
* Fatty acid biosynthesis, elongation (M00083)
* Pyruvate oxidation, pyruvate => acetyl-CoA (M00307)
* Phosphatidylethanolamine (PE) biosynthesis, PA => PS => PE (M00093)
* CAM (Crassulacean acid metabolism), light (M00169)
* Lipoic acid biosynthesis, plants and bacteria, octanoyl-ACP => dihydrolipoyl-E2/H (M00881)
* Pyrimidine deoxyribonucleotide biosynthesis, UDP => dTTP (M00938)
* PreQ1 biosynthesis, GTP => 7-Aminomethyl-7-deazaguanine (M00988)

Related pathways:
* Glycolysis / Gluconeogenesis; Citrate cycle (TCA cycle); Fructose and mannose metabolism; Fatty acid biosynthesis; Mycolic acid biosynthesis; Ubiquinone and other terpenoid-quinone biosynthesis; Oxidative phosphorylation; Arginine biosynthesis; Purine metabolism; Pyrimidine metabolism; Alanine, aspartate and glutamate metabolism; Glycine, serine and threonine metabolism; Monobactam biosynthesis; Cysteine and methionine metabolism; Valine, leucine and isoleucine degradation; Valine, leucine and isoleucine biosynthesis; Lysine biosynthesis; Lysine degradation; Tyrosine metabolism; Phenylalanine, tyrosine and tryptophan biosynthesis; Selenocompound metabolism; Cyanoamino acid metabolism; D-Amino acid metabolism; Glutathione metabolism; Starch and sucrose metabolism; Amino sugar and nucleotide sugar metabolism; Streptomycin biosynthesis; Lipopolysaccharide biosynthesis; O-Antigen nucleotide sugar biosynthesis; Peptidoglycan biosynthesis; Teichoic acid biosynthesis; Inositol phosphate metabolism; Glycerophospholipid metabolism; Pyruvate metabolism; Glyoxylate and dicarboxylate metabolism; Propanoate metabolism; Butanoate metabolism; One carbon pool by folate; Methane metabolism; Carbon fixation by Calvin cycle; Other carbon fixation pathways; Thiamine metabolism; Nicotinate and nicotinamide metabolism; Pantothenate and CoA biosynthesis; Biotin metabolism; Lipoic acid metabolism; Folate biosynthesis; Porphyrin metabolism; Terpenoid backbone biosynthesis; Nitrogen metabolism; Degradation of flavonoids; Biosynthesis of unsaturated fatty acids
